# Cardiolipin Biosynthesis CL(16:0/a-17:0/18:0/25:0) (SMP0208325)

Organism: Homo sapiens
Category: Metabolite Pathway / Metabolic

## Description
Cardiolipin (CL) is an important component of the inner mitochondrial membrane where it constitutes about 20% of the total lipid composition. It is essential for the optimal function of numerous enzymes that are involved in mitochondrial energy metabolism (Wikipedia). Cardiolipin biosynthesis occurs mainly in the mitochondria, but there also exists an alternative synthesis route for CDP-diacylglycerol that takes place in the endoplasmic reticulum. This second route may supplement this pathway. All membrane-localized enzymes are coloured dark green in the image. First, dihydroxyacetone phosphate (or glycerone phosphate) from glycolysis is used by the cytosolic enzyme glycerol-3-phosphate dehydrogenase [NAD(+)] to synthesize sn-glycerol 3-phosphate. Second, the mitochondrial outer membrane enzyme glycerol-3-phosphate acyltransferase esterifies an acyl-group to the sn-1 position of sn-glycerol 3-phosphate to form 1-acyl-sn-glycerol 3-phosphate (lysophosphatidic acid or LPA). Third, the enzyme 1-acyl-sn-glycerol-3-phosphate acyltransferase converts LPA into phosphatidic acid (PA or 1,2-diacyl-sn-glycerol 3-phosphate) by esterifying an acyl-group to the sn-2 position of the glycerol backbone. PA is then transferred to the inner mitochondrial membrane to continue cardiolipin synthesis. Fourth, magnesium-dependent phosphatidate cytidylyltransferase catalyzes the conversion of PA into CDP-diacylglycerol. Fifth, CDP-diacylglycerol--glycerol-3-phosphate 3-phosphatidyltransferase synthesizes phosphatidylglycerophosphate (PGP). Sixth, phosphatidylglycerophosphatase and protein-tyrosine phosphatase dephosphorylates PGP to form phosphatidylglycerol (PG). Last, cardiolipin synthase catalyzes the synthesis of cardiolipin by transferring a phosphatidyl group from a second CDP-diacylglycerol to PG. It requires a divalent metal cation cofactor.

## Reactions among these elements
1. Dihydroxyacetone phosphate + NADH => Glycerol 3-phosphate + NAD; catalysed by Glycerol-3-phosphate dehydrogenase [NAD(+)], cytoplasmic (GPD1)

## Proteins
Glycerol-3-phosphate dehydrogenase [NAD(+)], cytoplasmic (GPD1, P21695); 1-Acyl-sn-glycerol-3-phosphate acyltransferase epsilon (AGPAT5, Q9NUQ2); Phosphatidate cytidylyltransferase 2 (CDS2, O95674); CDP-diacylglycerol--glycerol-3-phosphate 3-phosphatidyltransferase, mitochondrial (PGS1, Q32NB8); Phosphatidylglycerophosphatase and protein-tyrosine phosphatase 1 (PTPMT1, Q8WUK0); Cardiolipin synthase (CRLS1, Q9UJA2); Glycerol-3-phosphate acyltransferase

## Genes in the diagram
GPAM

## Metabolites
Anteisoheptadecanoyl-CoA; CDP-DG(18:0/25:0); Coenzyme A; Cytidine monophosphate; Cytidine triphosphate; Dihydroxyacetone phosphate; Glycerol 3-phosphate; Hydrogen Ion; LysoPA(16:0/0:0); NAD; NADH; PG(16:0/16:0); Phosphate; Pyrophosphate; Water

## References
PMID 16678169, PMID 21173190, PMID 22409430, PMID 16460752, PMID 24549054, PMID 7772607, PMID 14702039, PMID 17974005